1307428.4 (emmamglass/PATHGENN): Carbon fixation in photosynthetic organisms
Organism: Fusobacterium nucleatum subsp. nucleatum ChDC F316
3 reactions and 3 genes.
The model file names no subsystems; reactions are grouped by the subsystem or pathway that their identifiers have in BiGG, VMH, KEGG or MetaCyc, so a group may be only a fragment of its pathway.
Gene identifiers with a prefix, such as fhw:RN87_10165, appear to be sequence matches in KEGG and can belong to other species.

1. Transketolase, Putative, EC 2.2.1.1
   D-fructose-6-phosphate + Glyceraldehyde3-phosphate <=> D-Erythrose4-phosphate + D-Xylulose5-phosphate  (cytosol)
   Genes: fhw:RN87_10165 or fhw:RN87_10160

2. Sedoheptulose 1,7-Bisphosphate D-Glyceraldehyde-3-Phosphate-Lyase, EC 4.1.2.-, 4.1.2.13
   Glycerone-phosphate + D-Erythrose4-phosphate <=> Sedoheptulose 1,7-bisphosphate  (cytosol)
   Genes: fnu:FN0322

3. Sedoheptulose 1,7-bisphosphate 1-phosphohydrolase, EC 3.1.3.11, 3.1.3.37
   H2O + Sedoheptulose 1,7-bisphosphate => Phosphate + Sedoheptulose7-phosphate  (cytosol)